Path2Models BMID000000142378: Terpenoid backbone biosynthesis
Organism: Sulfurospirillum barnesii (strain ATCC 700032 / DSM 10660 / SES-3)
15 reactions and 10 genes.
The model assigns no subsystems; reactions are grouped by the KEGG pathway of their KEGG reaction, so a group may be only a fragment of its pathway. Arrows are two-way because the pipeline did not curate directions.

- H(+) + pyruvate + D-glyceraldehyde 3-phosphate <=> CO(2) + 1-deoxy-D-xylulose 5-phosphate(2-) in the intracellular. 1-Deoxy-D-xylulose-5-phosphate pyruvate-lyase (carboxylating) (EC 2.2.1.7), encoded by Sulba_0239.
- H(+) + NADPH + 1-deoxy-D-xylulose 5-phosphate(2-) <=> 2-C-methyl-D-erythritol 4-phosphate(2-) + NADP(+) in the intracellular. 1-Deoxy-D-xylulose-5-phosphate isomeroreductase (EC 1.1.1.267), encoded by Sulba_2510.
- H(+) + diphosphate(3-) + 4-CDP-2-C-methyl-D-erythritol(2-) <=> H(+) + 2-C-methyl-D-erythritol 4-phosphate(2-) + CTP(3-) in the intracellular. CTP: 2-C-Methyl-D-erythritol 4-phosphate cytidylyltransferase (EC 2.7.7.60), encoded by Sulba_1785.
- Dimethylallyl diphosphate + H2O + NADP(+) <=> H(+) + NADPH + 1-hydroxy-2-methyl-2-(E)-butenyl 4-diphosphate in the intracellular. dimethyallyl diphosphate:NADP+ oxidoreductase (EC 1.17.1.2), encoded by Sulba_0667.
- H(+) + 2-C-methyl-D-erythritol 2,4-cyclic diphosphate(2-) + 2 reduced ferredoxin <=> 2 oxidized ferredoxin + H2O + 1-hydroxy-2-methyl-2-(E)-butenyl 4-diphosphate in the intracellular. (E)-4-hydroxy-3-methylbut-2-en-1-yl-diphosphate:oxidized ferredoxin oxidoreductase (hydrating) (EC 1.17.7.1), encoded by Sulba_1663.
- Dimethylallyl diphosphate + H2O + NAD(+) <=> H(+) + NADH(2-) + 1-hydroxy-2-methyl-2-(E)-butenyl 4-diphosphate in the intracellular. R08210 (EC 1.17.1.2), encoded by Sulba_0667.
- H2O + NADP(+) + Isopentenyl diphosphate <=> H(+) + NADPH + 1-hydroxy-2-methyl-2-(E)-butenyl 4-diphosphate in the intracellular. isopentenyl-diphosphate:NAD(P)+ oxidoreductase (EC 1.17.1.2), encoded by Sulba_0667.
- H2O + NAD(+) + Isopentenyl diphosphate <=> H(+) + NADH(2-) + 1-hydroxy-2-methyl-2-(E)-butenyl 4-diphosphate in the intracellular. isopentenyl-diphosphate:NAD+ oxidoreductase (EC 1.17.1.2), encoded by Sulba_0667.
- H(+) + 4-CDP-2-C-methyl-D-erythritol 2-phosphate + ADP <=> 4-CDP-2-C-methyl-D-erythritol(2-) + ATP in the intracellular. ATP:4-(Cytidine 5'-diphospho)-2-C-methyl-D-erythritol 2-phosphotransferase (EC 2.7.1.148), encoded by Sulba_1698.
- 4-CDP-2-C-methyl-D-erythritol 2-phosphate <=> 2-C-methyl-D-erythritol 2,4-cyclic diphosphate(2-) + CMP in the intracellular. 2-Phospho-4-(cytidine 5'-diphospho)-2-C-methyl-D-erythritol CMP-lyase (cyclizing) (EC 4.6.1.12), encoded by Sulba_1785.
- Dimethylallyl diphosphate + Isopentenyl diphosphate <=> Geranyl diphosphate + diphosphate(3-) in the intracellular. GPPSYN-RXN (EC 2.5.1.1, 2.5.1.10, 2.5.1.29), encoded by Sulba_2049.
- Geranyl diphosphate + Isopentenyl diphosphate <=> diphosphate(3-) + Farnesyl diphosphate in the intracellular. Geranyl-diphosphate:isopentenyl-diphosphate geranyltrans-transferase (EC 2.5.1.1, 2.5.1.10, 2.5.1.29), encoded by Sulba_2049.
- Farnesyl diphosphate + 8 Isopentenyl diphosphate <=> 8 diphosphate(3-) + Undecaprenyl diphosphate in the intracellular. (2E,6E)-farnesyl-diphosphate:isopentenyl-diphosphate cistransferase (adding 8 isopentenyl units) (EC 2.5.1.31), encoded by Sulba_0489.
- Farnesyl diphosphate + 5 Isopentenyl diphosphate <=> 5 diphosphate(3-) + all-trans-Octaprenyl diphosphate in the intracellular. (2E,6E)-farnesyl-diphosphate:isopentenyl-diphosphate farnesyltranstransferase (adding 5 isopentenyl units) (EC 2.5.1.90), encoded by Sulba_1388.
- H2O + S-Farnesyl protein <=> a peptide + Protein C-terminal S-farnesyl-L-cysteine in the intracellular. CAAX protease (EC 3.4.22.-, 3.4.24.84), encoded by Sulba_1496.

Genes: Sulba_0239, Sulba_2510, Sulba_1785, Sulba_1698, Sulba_1663, Sulba_0667, Sulba_2049, Sulba_0489, Sulba_1388, Sulba_1496